AGORA2 Sarcina nov ERR1203929: Propanoate metabolism
Organism: Sarcina nov ERR1203929
5 reactions and 9 genes.

1. S Propane 1 2 diol dehydratase (12PPDSDH), EC 4.2.1.28
   (S)-propane-1,2-diol → H2O + Propanal  (cytosol)
   Genes: ERR1203929.contigs.RAST.CDS.1347 or ERR1203929.contigs.RAST.CDS.1349 or ERR1203929.contigs.RAST.CDS.1348
   MetaNetX MNXR7633

2. Acetoacetyl Coenzyme A:Acetate Coa-Transferase (AACOAT), EC 6.2.1.16
   Acetoacetate + ATP + CoA → Acetoacetyl-CoA + AMP + Diphosphate  (cytosol)
   Genes: (ERR1203929.contigs.RAST.CDS.1161 or ERR1203929.contigs.RAST.CDS.1165) and unknown gene
   Rhea 16120; KEGG R01357; MetaNetX MNXR95136

3. 2-Oxobutanoate formate lyase (OBTFL), EC 2.3.1.54
   2-Oxobutanoate + CoA → Formate + Propanoyl-CoA  (cytosol)
   Genes: ERR1203929.contigs.RAST.CDS.2005
   MetaNetX MNXR3938

4. Phosphate acetyltransferase (PTA2), EC 2.3.1.8
   phosphate + Propanoyl-CoA → CoA + Propanoyl phosphate  (cytosol)
   Genes: ERR1203929.contigs.RAST.CDS.748
   MetaNetX MNXR4501

5. Propionate kinase (PPAKr), EC 2.7.2.1
   ADP + Propanoyl phosphate ⇌ ATP + Propionate  (cytosol)
   Genes: ERR1203929.contigs.RAST.CDS.912 or ERR1203929.contigs.RAST.CDS.747
   MetaNetX MNXR4375

Genes: ERR1203929.contigs.RAST.CDS.1347, ERR1203929.contigs.RAST.CDS.1349, ERR1203929.contigs.RAST.CDS.1348, ERR1203929.contigs.RAST.CDS.1161, ERR1203929.contigs.RAST.CDS.1165, ERR1203929.contigs.RAST.CDS.2005, ERR1203929.contigs.RAST.CDS.912, ERR1203929.contigs.RAST.CDS.747, ERR1203929.contigs.RAST.CDS.748